39778.224 (emmamglass/PATHGENN): Reactions with no subsystem
Organism: Veillonella dispar
80 reactions and 80 genes.
The model names genes by KEGG entries, such as vpr:Vpar_0659. These are probably homologs, not this organism's own genes.

- dTDPglucose <=> dTDP-galactose in the cytosol. dTDPglucose 4-epimerase (EC 5.1.3.2), encoded by vpr:Vpar_0659 or vdn:NCTC11831_01282 or vdn:NCTC11831_01278.
- 2-Dehydro-D-galactonate + NADP <=> 2,5-diketo-D-gluconate + NADPH + H+ in the cytosol. 2-dehydro-L-idonate:NADP+ 5-oxidoreductase (EC 1.1.1.274), encoded by vdn:NCTC11831_01809.
- kdo2-lipid a + Undecaprenyl phosphate alpha-L-Ara4N <=> alpha-Kdo-(2->4)-alpha-Kdo-(2->6)-[4-P-L-Ara4N]-lipid A + (2Z,6Z,10Z,14Z,18Z,22Z,26Z,30Z,34E,38E)-3,7,11,15,19,23,27,31,35,39,43-undecamethyltetratetraconta-2,6,10,14,18,22,26,30,34,38,42-undecaen-1-yl phosphate in the cytosol. 4-amino-4-deoxy-alpha-L-arabinopyranosyl ditrans,octacis-undecaprenyl phosphate:KDO2-lipid A 4-amino-4-deoxy-alpha-L-arabinopyranosyltransferase (EC 2.4.2.43), encoded by dbr:Deba_2098 or tgr:Tgr7_3093.
- (2Z,6Z,10Z,14Z,18Z,22Z,26Z,30Z,34E,38E)-3,7,11,15,19,23,27,31,35,39,43-undecamethyltetratetraconta-2,6,10,14,18,22,26,30,34,38,42-undecaen-1-yl phosphate + UDP-glucose <=> alpha-D-Glucopyranosyl-diphospho-ditrans,octacis-undecaprenol + UMP in the cytosol. UDP-glucose:ditrans,octacis-undecaprenyl-phosphate glucose phosphotransferase (EC 2.7.8.31), encoded by pbor:BSF38_00473 or btho:Btheta7330_02882.
- Lipid IV(A) + Undecaprenyl phosphate alpha-L-Ara4N <=> Lipid IIA + (2Z,6Z,10Z,14Z,18Z,22Z,26Z,30Z,34E,38E)-3,7,11,15,19,23,27,31,35,39,43-undecamethyltetratetraconta-2,6,10,14,18,22,26,30,34,38,42-undecaen-1-yl phosphate in the cytosol. Undecaprenyl Phosphate-Alpha-L-Ara4N Transferase (EC 2.4.2.43), encoded by dbr:Deba_2098 or tgr:Tgr7_3093.
- kdo2-lipid iva + Undecaprenyl phosphate alpha-L-Ara4N <=> 4'-alpha-L-Ara4N-alpha-KDO-(2->4)-alpha-KDO-(2->6)-lipid IVA + (2Z,6Z,10Z,14Z,18Z,22Z,26Z,30Z,34E,38E)-3,7,11,15,19,23,27,31,35,39,43-undecamethyltetratetraconta-2,6,10,14,18,22,26,30,34,38,42-undecaen-1-yl phosphate in the cytosol. Undecaprenyl Phosphate-Alpha-L-Ara4N Transferase (EC 2.4.2.43), encoded by dbr:Deba_2098 or tgr:Tgr7_3093.
- N-Acetylmuramoyl-Ala + H2O <=> N-Acetyl-D-muramoate + L-Alanine in the cytosol. N-Acetylmuramoyl-Ala amidohydrolase (EC 3.5.1.28), encoded by dau:Daud_1714 or ded:DHBDCA_p2737 or cohn:KCTCHS21_21370 or dku:Desku_2110 or vdn:NCTC11831_00852 or cth:Cthe_0605 or paef:R50345_21170 or vdn:NCTC11831_00590.
- 0.5 L-Alanine + 0.25 L-Arginine + 0.5 L-Asparagine + 0.5 L-Aspartate + 0.05 L-Cysteine + 0.25 L-Glutamine + 0.5 L-Glutamate + 0.5 Glycine + 0.05 L-Histidine + 0.5 L-Isoleucine + 0.5 L-Leucine + 0.5 L-Lysine + 0.25 L-Methionine + 0.5 L-Phenylalanine + 0.25 L-Proline + 0.5 L-Serine + 0.5 L-Threonine + 0.05 L-Tryptophan + 0.25 L-Tyrosine + 0.5 L-Valine + H2O + 20 ATP => Protein biosynthesis + 20 ADP + 20 Phosphate in the cytosol. Protein biosynthesis, no gene assigned.
- 0.4 Protein biosynthesis + 0.15 RNA transcription + 0.05 DNA replication + 0.05 Lipid + 0.2 Cofactor Pool + 20 H2O + 20 ATP => Biomass + 20 ADP + 20 Phosphate in the cytosol. Biomass Reaction, no gene assigned.
- 2 GTP <=> cdiGMP + 2 PPi + 2 H+ in the cytosol. Pled (EC 2.7.7.65), encoded by rpx:Rpdx1_2294 or mbu:Mbur_1899 or din:Selin_2550 or nap:C3L23_00405 or psuu:Psuf_074940.
- 2-Hydroxyethyl-ThPP + Pyruvate <=> TPP + (2S)-2-hydroxy-2-methyl-3-oxobutanoate in the cytosol. (S)-2-Acetolactate pyruvate-lyase (carboxylating) (EC 2.2.1.6), encoded by vdn:NCTC11831_00508 or vdn:NCTC11831_00509 or vdn:NCTC11831_01546 or vdn:NCTC11831_01545.
- 2-Oxobutyrate + 2-Hydroxyethyl-ThPP <=> TPP + 2-Aceto-2-hydroxybutanoate in the cytosol. (S)-2-Aceto-2-hydroxybutanoate pyruvate-lyase (carboxylating) (EC 2.2.1.6), encoded by vdn:NCTC11831_00508 or vdn:NCTC11831_00509 or vdn:NCTC11831_01546 or vdn:NCTC11831_01545.
- Pyruvate + 2-Hydroxyethyl-ThPP <=> TPP + ALCTT in the cytosol. 2-Acetolactate pyruvate-lyase (carboxylating) (EC 2.2.1.6), encoded by vdn:NCTC11831_00508 or vdn:NCTC11831_00509 or vdn:NCTC11831_01546 or vdn:NCTC11831_01545.
- Cobalt-precorrin 6B + 2 S-Adenosyl-L-methionine <=> Cobalt-precorrin 8 + 2 S-Adenosyl-homocysteine + CO2 + H+ in the cytosol. precorrin-6Y C5,15-methyltransferase (decarboxylating) (EC 2.1.1.132), encoded by vdn:NCTC11831_00749 or vdn:NCTC11831_00748.
- Base Q + tRNA guanine <=> tRNA queuine + Guanine in the cytosol. tRNA-guanine:queuine tRNA-ribosyltransferase (EC 2.4.2.29), encoded by psf:PSE_3210 or vdn:NCTC11831_01347.
- UDP-L-arabinofuranose <=> UDP-L-arabinose in the cytosol. Os03g0599800 protein (EC 5.4.99.30), encoded by vdn:NCTC11831_00023.
- Citrate <=> Acetate + Oxaloacetate in the cytosol. Citrate Oxaloacetate-Lyase (Forming Acetate From The Pro-S Carboxymethyl Group Of Citrate) (EC 4.1.3.6), encoded by vdn:NCTC11831_01511 or vpr:Vpar_1400 or vdn:NCTC11831_01509.
- H2S2O3 + O-Acetyl-L-serine + trdrd <=> Acetate + H+ + Sulfite + L-Cysteine + trdox in the cytosol. O3-Acetyl-L-serine acetate-lyase (adding hydrogen sulfide) (EC 2.5.1.47, 2.5.1.49), encoded by bko:CKF48_03020 or vdn:NCTC11831_01718 or vdn:NCTC11831_00255 or vdn:NCTC11831_00137.
- L-Cysteine + O-Succinyl-L-homoserine => Cystathionine + Succinate + H+ in the cytosol. O-Succinylhomoserine (Thiol)-Lyase (EC 2.5.1.48), encoded by vdn:NCTC11831_00252.
- ATP + L-Tyrosine + L-Cysteine + 1-deoxy-D-xylulose5-phosphate => 4-Hydroxy-benzylalcohol + H2O + CO2 + PPi + AMP + L-Alanine + 2 H+ + 4-Methyl-5--2-phosphoethyl-thiazole in the cytosol. thiazole phosphate synthesis, no gene assigned.
- NAD + 4-Hydroxy-benzylalcohol => p-Hydroxybenzaldehyde + NADH + H+ in the cytosol. 4-hydroxy-benzyl-alcohol dehydrogenase, no gene assigned.
- 2 Reducedferredoxin + 2 H+ <=> 2 Oxidizedferredoxin + H2 in the cytosol. (FeFe)-hydrogenase (EC 1.12.7.2, 1.12.99.-), encoded by dat:HRM2_26580 or rhc:RGUI_3846.
- CO2 + H+ + Succinyl-CoA + Reducedferredoxin <=> CoA + 2-Oxoglutarate + Oxidizedferredoxin in the cytosol. 2-oxoglutarate synthase (EC 1.2.7.3), encoded by vdn:NCTC11831_01578 or vdn:NCTC11831_01579.
- 7 H+ + Selenite + 6 Reducedferredoxin <=> 3 H2O + Selenide + 6 Oxidizedferredoxin in the cytosol. Hydrogen-sulfide:ferredoxin oxidoreductase (EC 1.8.7.1), encoded by vdn:NCTC11831_01815.
- 3 H2O + 3 NADPH + Selenide => 3 NADP + 10 H+ + Selenite in the cytosol. Hydrogen selenide:NADP+ oxidoreductase (EC 1.8.1.2), no gene assigned.
- Adenylylselenate + ATP <=> 3'-Phosphoadenylylselenate + ADP + H+ in the cytosol. ATP:adenylylsulfate 3'-phosphotransferase (EC 2.7.1.25), encoded by gur:Gura_3828 or bgz:XH91_06245 or rha:RHA1_ro01267 or gpo:GPOL_c14190 or rpc:RPC_4017.
- 14 Farnesylfarnesylgeraniol + 37 1-4-Dihydroxy-2-naphthoate <=> 27 CO2 + 14 PPi + 135 H+ + 47 2dmmq7 in the cytosol. R05617_c, encoded by vdn:NCTC11831_00394.
- Adenosine 3-5-bisphosphate + H2O => Phosphate + AMP in the cytosol. 3'(2'),5'-BISPHOSPHATE-NUCLEOTIDASE-RXN (EC 3.1.3.7), encoded by vdn:NCTC11831_01078 or dat:HRM2_10850 or scd:Spica_1099 or aba:Acid345_4214 or vdn:NCTC11831_01163.
- H2O + 2 NAD + L-Histidinol <=> 2 NADH + 3 H+ + L-Histidine in the cytosol. Histidinol dehydrogenase (EC 1.1.1.23), encoded by vdn:NCTC11831_00122.
- ATP + N-Acetyl-beta-D-glucosamine <=> 2-acetamido-2-deoxy-1-O-phosphonato-alpha-D-glucopyranose + ADP + H+ in the cytosol. ATP:N-acetyl-D-glucosamine 1-phosphotransferase (EC 2.7.1.162), encoded by labp:FJ695_01545 or mro:MROS_1678.
- NADH + H+ + Oxidized glutathione <=> NAD + 2 GSH in the cytosol. glutathione-disulfide reductase (EC 1.8.1.7), encoded by llm:llmg_2331.
- Monocarboxylic acid amide + H2O <=> Carboxylic acid + NH3 in the cytosol. Monocarboxylic acid amide amidohydrolase (EC 3.5.1.4), encoded by lagg:B0E33_10030.
- Se-Adenosylselenohomocysteine + H2O <=> Selenohomocysteine + Adenosine in the cytosol. Se-Adenosylselenohomocysteine hydrolase (EC 3.3.1.1), encoded by vdn:NCTC11831_01000.
- NAD + 4-(Phosphonooxy)-threonine => NADH + CO2 + 3-Amino-2-oxopropyl phosphate in the cytosol. 4-(phosphonooxy)threonine:NAD oxidoreductase (EC 1.1.1.262), encoded by rhj:HZY79_12550.
- 2 Cytochrome c3+ + H2O + Nitrite <=> 2 Cytochrome c2+ + Nitrate + 3 H+ in the cytosol. Nitrite:(acceptor) oxidoreductase (EC 1.7.99.4), encoded by mtu:Rv1736c or vdn:NCTC11831_00210 or vdn:NCTC11831_00212 or vdn:NCTC11831_00209.
- 5beta-Cholestane-3alpha,7alpha,26-triol + NAD <=> 3alpha,7alpha-Dihydroxy-5beta-cholestan-26-al + NADH + H+ in the cytosol. rxn03282 (EC 1.1.1.1), encoded by toc:Toce_0214.
- H2O + NAD + 3alpha,7alpha-Dihydroxy-5beta-cholestan-26-al <=> 3alpha,7alpha-Dihydroxy-5beta-cholestanate + NADH + 2 H+ in the cytosol. 3alpha,7alpha-Dihydroxy-5beta-cholestan-26-al:NAD+ oxidoreductase (EC 1.2.1.3), encoded by vdn:NCTC11831_01493.
- L-2-Amino-4-(hydroxymethylphosphinyl)butanoate + Acetyl-CoA <=> N-Acetylphinothricin + CoA + H+ in the cytosol. acetyl-CoA:phosphinothricin N-acetyltransferase (EC 2.3.1.183), encoded by svc:STVA_27230.
- H2O + ATP + Selenomethionine <=> Se-Adenosylselenomethionine + Phosphate + PPi + H+ in the cytosol. Atp:L-Selenomethione S-Adenosyltransferase (EC 2.5.1.6), encoded by vdn:NCTC11831_01100.
- D-Glc-beta-(1->4)-Glc-alpha-1-diphospho-ditrans,octacis-undecaprenol + GDP-mannose <=> D-Man-alpha-(1->3)-D-Glc-beta-(1->4)-D-Glc-alpha-1-diphospho-ditrans,octacis-undecaprenol + GDP in the cytosol. GDP-mannose:D-Glc-beta-(1->4)-Glc-alpha-1-diphospho-ditrans,octacis-undecaprenol 3-alpha-mannosyltransferase (EC 2.4.1.252), encoded by fes:HER31_17020.
- tRNA uridine + C15812 + ATP <=> tRNA containing s2U + C15811 + PPi + AMP in the cytosol. [enzyme]-S-sulfanylcysteine:tRNA-uridine sulfurtransferase(ATP-hydrolysing) (EC 2.8.1.4), encoded by vdn:NCTC11831_01070.
- Dihydrolipoamide + NAD <=> NADH + H+ + Lipoamide in the cytosol. Dihydrolipoamide Dehydrogenase (EC 1.8.1.4), encoded by tpe:Tpen_1824.
- Lipoamide + H+ + 3-Methyl-2-oxobutanoate => S-(2-Methylpropionyl)-dihydrolipoamide + CO2 in the cytosol. 3-Methyl-2-Oxobutanoate:Lipoamide Oxidoreductase(Decarboxylating And Acceptor-2-Methylpropanoylating) (EC 1.2.4.4), encoded by sta:STHERM_c19760.
- 2-Oxo-3-methylvalerate + H+ + Lipoamide <=> S-(2-Methylbutanoyl)-dihydrolipoamide + CO2 in the cytosol. 2-oxoisovalerate dehydrogenase, putative / 3-methyl-2-oxobutanoate dehydrogenase, putative / branched-chain alpha-keto acid dehydrogenase E1 alpha subunit, putative (EC 1.2.4.4), encoded by sta:STHERM_c19760.
- Aldoxime <=> R-CN + H2O in the cytosol. Acetaldehyde oxime hydro-lyase (EC 4.99.1.5), encoded by noh:G5V57_16060.
- Methanol + H2O2 => Formaldehyde + 2 H2O in the cytosol. Methanol Hydrogen Peroxide Oxidoreductase (EC 1.11.1.21, 1.11.1.6, 1.11.1.7), encoded by vdn:NCTC11831_01910.
- Citrate <=> Isocitrate in the cytosol. Aconitate Hydratase, Glyoxysome (EC 4.2.1.3), encoded by hyf:DTO96_101282.
- H2O + 1,3-Bisphospho-D-glycerate => Phosphate + H+ + 3-Phosphoglycerate in the cytosol. Acylphosphatase (EC 3.6.1.7), encoded by pecq:AD017_30410.
- 2-Propyn-1-al + H2O + NAD <=> Propynoate + NADH + 2 H+ in the cytosol. 2-Propyn-1-al:NAD+ oxidoreductase (EC 1.2.1.3), encoded by vdn:NCTC11831_01493.
- Vitamin K + NADH + H+ <=> Reduced Vitamin K + NAD in the cytosol. NADH:(quinone-acceptor) oxidoreductase (EC 1.6.5.2), encoded by mpd:MCP_2752.
- H2O + NAD + UDP-glucose => NADH + 4 H+ + UDPglucuronate in the cytosol. Udp Glucose Nad 6 Oxidoreductase, encoded by vdn:NCTC11831_01254.
- tRNA with a 3' cytidine + CTP <=> tRNA with a 3' CC + PPi + H+ in the cytosol. CTP:tRNA cytidylyltransferase (EC 2.7.7.72), encoded by vat:B7L28_07755.
- tRNA with a 3' CC + ATP <=> tRNA with a 3' CCA end + PPi + H+ in the cytosol. ATP:tRNA adenylyltransferase (EC 2.7.7.72), encoded by vat:B7L28_07755.
- Glycerol-3-phosphate + CDP-1,2-dioctadecanoylglycerol => CMP + Phosphatidylglycerophosphate dioctadecanoyl in the cytosol. Phosphatidylglycerol synthase (n-C18:0) (EC 2.7.8.5), no gene assigned.
- Phosphatidylglycerophosphate dioctadecanoyl + H2O => Phosphatidylglycerol dioctadecanoyl + Phosphate + H+ in the cytosol. phosphatidylglycerol phosphate phosphatase (n-C18:0) (EC 3.1.3.27), no gene assigned.
- 0.005 Phosphatidylglycerophosphate ditetradecanoyl + 0.005 Phosphatidylglycerophosphate dihexadecanoyl + 0.005 Phosphatidylglycerol dioctadecanoyl + 0.005 Diglucosyl-1,2 dipalmitoylglycerol + 0.005 Diglucosyl-1,2 dimyristoylglycerol + 0.005 Monoglucosyl-1,2 dipalmitoylglycerol + 0.005 Monoglucosyl-1,2 dimyristoylglycerol => Lipid in the cytosol. Lipid composition, no gene assigned.
- H2O [extracellular] + 2 K+ [extracellular] + 3 Na+ [extracellular] + ATP [cytosol] => 2 K+ [cytosol] + 3 Na+ [cytosol] + ADP [cytosol] + Phosphate [cytosol] + H+ [cytosol]. Sodium Pump (EC 3.6.3.9, 7.2.2.l), no gene assigned.
- Glycerol-3-phosphate + Myristoyl-ACP => 1-tetradecanoyl-sn-glycerol 3-phosphate + ACP in the cytosol. glycerol-3-phosphate acyltransferase (C14:0) (EC 2.3.1.15), no gene assigned.
- ATP + Palmitate + ACP => Palmitoyl-ACP + PPi + AMP + 2 H+ in the cytosol. Palmitate-[Acyl-Carrier-Protein] Ligase (EC 6.2.1.20), no gene assigned.
- 1-tetradecanoyl-sn-glycerol 3-phosphate + H+ + Myristoyl-ACP => 1,2-ditetradecanoyl-sn-glycerol 3-phosphate + ACP in the cytosol. 1-tetradecanoyl-sn-glycerol 3-phosphate O-acyltransferase (n-C14:0) (EC 2.3.1.51), no gene assigned.
- 1,2-ditetradecanoyl-sn-glycerol 3-phosphate + H2O => 1,2-Diacyl-sn-glycerol ditetradecanoyl + Phosphate + H+ in the cytosol. Phosphatidate phosphatase (n-C14:0) (EC 3.1.3.4), no gene assigned.
- UDP-glucose + 1,2-Diacyl-sn-glycerol ditetradecanoyl => UDP + Monoglucosyl-1,2 dimyristoylglycerol in the cytosol. myristoyl-UDP-glucosyltransferase (monoglucosyl), no gene assigned.
- Monoglucosyl-1,2 dimyristoylglycerol + UDP-glucose => Diglucosyl-1,2 dimyristoylglycerol + UDP in the cytosol. myristoyl-UDP-glucosyltransferase (diglucosyl), no gene assigned.
- CTP + 1,2-ditetradecanoyl-sn-glycerol 3-phosphate => CDP-1,2-ditetradecanoylglycerol + PPi + H+ in the cytosol. CDP-diacylglycerol synthetase (n-C14:0) (EC 2.7.7.41), no gene assigned.
- Glycerol-3-phosphate + CDP-1,2-ditetradecanoylglycerol => CMP + Phosphatidylglycerophosphate ditetradecanoyl in the cytosol. Phosphatidylglycerol synthase (n-C14:0) (EC 2.7.8.5), no gene assigned.
- 0.005 BIOT + 0.005 PAN + 0.005 Pyridoxol + 0.005 Folate + 0.005 Nicotinamide + 0.005 ABEE + 0.005 Riboflavin + 0.005 Thiamin + 0.005 Co2+ + 0.005 Mn2+ + 0.005 Mg + 0.005 Na+ + 0.005 Ca2+ + 0.005 Fe2+ + 0.005 K+ + 0.005 Cl- + 0.005 Acetyl-CoA + 0.0005 CoA + 0.0005 FAD + 0.005 NAD + 0.005 NADH + 0.005 NADP + 0.005 NADPH + 0.005 ATP + 0.005 ADP + 0.5 Phosphate + 0.005 PPi + 0.005 GTP + 0.005 GDP => Cofactor Pool in the cytosol. Cofactor Pool, no gene assigned.
- NADH-P-OR-NOP + O2 + H+ + 4-Hydroxybenzoate => NAD(P)+ + H2O + Protocatechuate in the cytosol. 4-Hydroxybenzoate 3-Monooxygenase [Nad(P)H] (EC 1.14.13.33), no gene assigned.
- dATP + 0.5 dCTP + TTP + 0.5 dGTP + 4 ATP + H2O => DNA replication + 4 ADP + 4 Phosphate + PPi in the cytosol. DNA replication, no gene assigned.
- H2O + 7 ATP + 14 NADPH + 8 Acetyl-CoA + 6 H+ => 14 NADP + 7 ADP + 7 Phosphate + 8 CoA + Palmitate in the cytosol. FA_Synth, no gene assigned.
- H2O + NAD + AIR => NADH + 2 Formate + 3 H+ + 4-Amino-5-phosphomethyl-2-methylpyrimidine in the cytosol. 4-amino-2-methyl-5-phosphomethylpyrimidine synthetase, no gene assigned.
- 2 NADPH + 3 H+ + Malonyl-CoA + Palmitoyl-CoA => H2O + 2 NADP + CoA + CO2 + strcoa in the cytosol. fatty-acyl-CoA synthase (n-C18:0CoA), no gene assigned.
- 0.5 CTP + 0.5 UTP + 2 ATP + 0.5 GTP + H2O => RNA transcription + 2 ADP + 2 Phosphate + PPi in the cytosol. RNA transcription, no gene assigned.
- H+ + Glycerol-3-phosphate + Palmitoyl-CoA => CoA + 1-hexadecanoyl-sn-glycerol 3-phosphate in the cytosol. Glycerol-3-Phosphate: Acyl-Coa Acyltransferase (16:0) (EC 2.3.1.15), no gene assigned.
- 1-hexadecanoyl-sn-glycerol 3-phosphate + Palmitoyl-CoA => CoA + 1,2-dihexadecanoyl-sn-glycerol 3-phosphate in the cytosol. palmitoyl-1-acylglycerol-3-phosphate O-acyltransferase (EC 2.3.1.51), no gene assigned.
- 1,2-dihexadecanoyl-sn-glycerol 3-phosphate + H2O => 1,2-Diacyl-sn-glycerol dihexadecanoyl + Phosphate + H+ in the cytosol. Phosphatidate phosphatase (n-C16:0) (EC 3.1.3.4), no gene assigned.
- UDP-glucose + 1,2-Diacyl-sn-glycerol dihexadecanoyl => UDP + Monoglucosyl-1,2 dipalmitoylglycerol in the cytosol. palmitoyl-UDP-glucosyltransferase (monoglucosyl), no gene assigned.
- Monoglucosyl-1,2 dipalmitoylglycerol + UDP-glucose => Diglucosyl-1,2 dipalmitoylglycerol + UDP in the cytosol. palmitoyl-UDP-glucosyltransferase (diglucosyl), no gene assigned.
- CTP + 1,2-dihexadecanoyl-sn-glycerol 3-phosphate => PPi + H+ + CDP-1,2-dihexadecanoylglycerol in the cytosol. CDP-diacylglycerol synthetase (n-C16:0) (EC 2.7.7.41), no gene assigned.
- CDP-1,2-dihexadecanoylglycerol + Glycerol-3-phosphate => Phosphatidylglycerophosphate dihexadecanoyl + CMP in the cytosol. Phosphatidylglycerol synthase (n-C16:0) (EC 2.7.8.5), no gene assigned.
- 8 ATP + 8 NADPH + 8 L-Glutamate => 8 NADP + 8 PPi + 8 AMP + 8 L-Glutamate1-semialdehyde in the cytosol. Glutamyl-tRNA Reductase (EC 1.2.1.70, 6.1.1.17), no gene assigned.